One subsystem of 451.12 (emmamglass/PATHGENN), a genome-scale metabolic model of Legionella micdadei: 3 reactions and 3 genes.
The model file names no subsystems; reactions are grouped by the subsystem or pathway that their identifiers have in BiGG, VMH, KEGG or MetaCyc, so a group may be only a fragment of its pathway.
The model names genes by KEGG entries, such as tmc:LMI_2984. These are probably homologs, not this organism's own genes.

- D-fructose-6-phosphate + Glyceraldehyde3-phosphate ⇌ D-Erythrose4-phosphate + D-Xylulose5-phosphate in the cytosol. Transketolase, Putative (EC 2.2.1.1), encoded by tmc:LMI_2984.
- Glycerone-phosphate + D-Erythrose4-phosphate ⇌ Sedoheptulose 1,7-bisphosphate in the cytosol. Sedoheptulose 1,7-Bisphosphate D-Glyceraldehyde-3-Phosphate-Lyase (EC 4.1.2.-, 4.1.2.13), encoded by tmc:LMI_0813.
- H2O + CO2 + D-Ribulose 1,5-bisphosphate ⇌ 2 H+ + 2 3-Phosphoglycerate in the cytosol. 3-phospho-D-glycerate carboxy-lyase (dimerizing) (EC 4.1.1.39), encoded by tmc:LMI_0615.

Subsystem: Carbon fixation in photosynthetic organisms